One subsystem of AGORA 1.03 Citrobacter freundii UCI 31, a genome-scale metabolic model of Citrobacter freundii UCI 31: 18 reactions and 9 genes.

1. Hydrolysis of L-alanyl-L-aspartate
   L-alanyl-L-aspartate + H2O <-> L-alanine + L-aspartate(1-)  (cytosol)
   Genes: g.212102.CDS.581 or g.212102.CDS.491 or g.212102.CDS.2494 or g.212102.CDS.1043 or g.212102.CDS.914 or g.212102.CDS.1878 or g.212102.CDS.3129 or (g.212102.CDS.2200 or g.212102.CDS.3712 or g.212102.CDS.1878)

2. Hydrolysis of L-alanyl-L-glutamine
   L-alanyl-L-glutamine + H2O <-> L-alanine + L-glutamine  (cytosol)
   Genes: g.212102.CDS.581 or g.212102.CDS.491 or g.212102.CDS.2494 or g.212102.CDS.1043 or g.212102.CDS.914 or g.212102.CDS.1878 or g.212102.CDS.3129 or (g.212102.CDS.2200 or g.212102.CDS.1878 or g.212102.CDS.3712)

3. Hydrolysis of L-alanyl-L-glutamate
   L-alanyl-L-glutamate + H2O <-> L-alanine + L-glutamate(1-)  (cytosol)
   Genes: g.212102.CDS.581 or g.212102.CDS.491 or g.212102.CDS.2494 or g.212102.CDS.1043 or g.212102.CDS.914 or g.212102.CDS.1878 or g.212102.CDS.3129 or (g.212102.CDS.1878 or g.212102.CDS.2200 or g.212102.CDS.3712)

4. Hydrolysis of L-alanylglycine
   L-alanylglycine + H2O <-> L-alanine + Glycine  (cytosol)
   Genes: g.212102.CDS.581 or g.212102.CDS.491 or g.212102.CDS.2494 or g.212102.CDS.1043 or g.212102.CDS.914 or g.212102.CDS.1878 or g.212102.CDS.3129 or (g.212102.CDS.2200 or g.212102.CDS.1878 or g.212102.CDS.3712)

5. Hydrolysis of L-alanyl-L-histidine
   L-alanyl-L-histidine + H2O <-> L-alanine + L-histidine  (cytosol)
   Genes: g.212102.CDS.581 or g.212102.CDS.491 or g.212102.CDS.2494 or g.212102.CDS.1043 or g.212102.CDS.914 or g.212102.CDS.1878 or g.212102.CDS.3129 or (g.212102.CDS.2200 or g.212102.CDS.1878 or g.212102.CDS.3712)

6. Hydrolysis of L-alanyl-L-leucine
   L-alanyl-L-leucine + H2O <-> L-alanine + L-leucine  (cytosol)
   Genes: g.212102.CDS.581 or g.212102.CDS.491 or g.212102.CDS.2494 or g.212102.CDS.1043 or g.212102.CDS.914 or g.212102.CDS.1878 or g.212102.CDS.3129 or (g.212102.CDS.2200 or g.212102.CDS.3712 or g.212102.CDS.1878)

7. Hydrolysis of L-alanyl-L-threonine
   L-alanyl-L-threonine + H2O <-> L-alanine + L-threonine  (cytosol)
   Genes: g.212102.CDS.581 or g.212102.CDS.491 or g.212102.CDS.2494 or g.212102.CDS.1043 or g.212102.CDS.914 or g.212102.CDS.1878 or g.212102.CDS.3129 or (g.212102.CDS.2200 or g.212102.CDS.3712 or g.212102.CDS.1878)

8. Hydrolysis of L-methionyl-L-alanine
   H2O + L-methionyl-L-alanine <-> L-alanine + L-methionine  (cytosol)
   Genes: g.212102.CDS.581 or g.212102.CDS.491 or g.212102.CDS.2494 or g.212102.CDS.1043 or g.212102.CDS.914 or g.212102.CDS.1878 or g.212102.CDS.3129 or (g.212102.CDS.2200 or g.212102.CDS.3712 or g.212102.CDS.1878)

9. Hydrolysis of Glycyl-L-methionine
   Glycyl-L-methionine + H2O <-> Glycine + L-methionine  (cytosol)
   Genes: g.212102.CDS.581 or g.212102.CDS.491 or g.212102.CDS.2494 or g.212102.CDS.1043 or g.212102.CDS.914 or g.212102.CDS.1878 or g.212102.CDS.3129 or (g.212102.CDS.2200 or g.212102.CDS.1878 or g.212102.CDS.3712)

10. Hydrolysis of Glycyl-L-asparagine
   Glycyl-L-asparagine + H2O <-> L-asparagine + Glycine  (cytosol)
   Genes: g.212102.CDS.581 or g.212102.CDS.491 or g.212102.CDS.2494 or g.212102.CDS.1043 or g.212102.CDS.914 or g.212102.CDS.1878 or g.212102.CDS.3129 or (g.212102.CDS.1878 or g.212102.CDS.2200 or g.212102.CDS.3712)

11. Hydrolysis of Glycyl-L-aspartate
   Glycyl-L-aspartate + H2O <-> L-aspartate(1-) + Glycine  (cytosol)
   Genes: g.212102.CDS.581 or g.212102.CDS.491 or g.212102.CDS.2494 or g.212102.CDS.1043 or g.212102.CDS.914 or g.212102.CDS.1878 or g.212102.CDS.3129 or (g.212102.CDS.3712 or g.212102.CDS.2200 or g.212102.CDS.1878)

12. Hydrolysis of Glycyl-L-glutamine
   Glycyl-L-glutamine + H2O <-> L-glutamine + Glycine  (cytosol)
   Genes: g.212102.CDS.581 or g.212102.CDS.491 or g.212102.CDS.2494 or g.212102.CDS.1043 or g.212102.CDS.914 or g.212102.CDS.1878 or g.212102.CDS.3129 or (g.212102.CDS.2200 or g.212102.CDS.1878 or g.212102.CDS.3712)

13. Hydrolysis of Glycyl-L-glutamate
   Glycyl-L-glutamate + H2O <-> L-glutamate(1-) + Glycine  (cytosol)
   Genes: g.212102.CDS.581 or g.212102.CDS.491 or g.212102.CDS.2494 or g.212102.CDS.1043 or g.212102.CDS.914 or g.212102.CDS.1878 or g.212102.CDS.3129 or (g.212102.CDS.2200 or g.212102.CDS.1878 or g.212102.CDS.3712)

14. Hydrolysis of Glycylleucine, EC 3.4.11.2
   Glycylleucine + H2O <-> Glycine + L-leucine  (cytosol)
   Genes: g.212102.CDS.581 or g.212102.CDS.491 or g.212102.CDS.2494 or g.212102.CDS.1043 or g.212102.CDS.914 or g.212102.CDS.1878 or g.212102.CDS.3129 or (g.212102.CDS.2200 or g.212102.CDS.3712 or g.212102.CDS.1878)

15. Hydrolysis of Glycylphenylalanine, EC 3.4.11.2, 3.4.13
   Glycylphenylalanine + H2O <-> Glycine + L-phenylalanine  (cytosol)
   Genes: g.212102.CDS.581 or g.212102.CDS.491 or g.212102.CDS.2494 or g.212102.CDS.1043 or g.212102.CDS.914 or g.212102.CDS.1878 or g.212102.CDS.3129 or (g.212102.CDS.2200 or g.212102.CDS.1878 or g.212102.CDS.3712)

16. Hydrolysis of Prolylglycine, EC 3.4.13.18
   Glycylproline + H2O <-> Glycine + L-proline  (cytosol)
   Genes: g.212102.CDS.581 or g.212102.CDS.491 or g.212102.CDS.2494 or g.212102.CDS.1043 or g.212102.CDS.914 or g.212102.CDS.1878 or g.212102.CDS.3129 or (g.212102.CDS.2200 or g.212102.CDS.1878 or g.212102.CDS.3712)

17. Hydrolysis of Glycyl-L-tyrosine
   Glycyl-L-tyrosine + H2O <-> Glycine + L-tyrosine  (cytosol)
   Genes: g.212102.CDS.581 or g.212102.CDS.491 or g.212102.CDS.2494 or g.212102.CDS.1043 or g.212102.CDS.914 or g.212102.CDS.1878 or g.212102.CDS.3129 or (g.212102.CDS.1878 or g.212102.CDS.2200 or g.212102.CDS.3712)

18. Gly-Cys aminopeptidase
   Gly-Cys + H2O -> L-cysteine + Glycine  (cytosol)
   Genes: g.212102.CDS.581 or g.212102.CDS.491 or g.212102.CDS.2494 or g.212102.CDS.1043 or g.212102.CDS.914 or g.212102.CDS.1878 or g.212102.CDS.3129 or (g.212102.CDS.2200 or g.212102.CDS.1878 or g.212102.CDS.3712)

Genes: g.212102.CDS.581, g.212102.CDS.491, g.212102.CDS.2494, g.212102.CDS.1043, g.212102.CDS.914, g.212102.CDS.1878, g.212102.CDS.3129, g.212102.CDS.2200, g.212102.CDS.3712

Subsystem: Peptide metabolism